# Metabolic pathways - Anopheles albimanus (part 9 of 9)
KEGG pathway aali01100
Organism: Anopheles albimanus (Eukaryotes > Animals > Insects > Diptera)
The steps and any description are KEGG's general ones. This genome's genes are matched to them by orthology.

Further reactions:
  Tryparedoxin <=> Tryparedoxin disulfide. 2'-Deoxyribonucleoside diphosphate + Tryparedoxin disulfide + H2O <=> Ribonucleoside diphosphate + Tryparedoxin (R08363, EC 1.17.4.1). Catalysed by ribonucleoside-diphosphate reductase subunit M1: RnrL; ribonucleoside-diphosphate reductase subunit M2: RnrS.
  Protein lysine <=> Protein N6-methyl-L-lysine. Protein lysine + S-Adenosyl-L-methionine <=> Protein N6-methyl-L-lysine + S-Adenosyl-L-homocysteine (R03875, EC 2.1.1.354, 2.1.1.355, 2.1.1.356, 2.1.1.357, 2.1.1.361, 2.1.1.367, 2.1.1.60). Catalysed by [histone H3]-lysine9 N-methyltransferase (ecotropic virus integration site 1 protein): 118457359; [histone H3]-lysine9 N-trimethyltransferase SUV39H: 118461033; [histone H3]-lysine4/36 N-trimethyltransferase SMYD: Smyd3 (118456180); [histone H4]-lysine20 N-methyltransferase SETD8: Set8 (118465873); [histone H3]-lysine27 N-trimethyltransferase EZH2: E(z) (118467385); calmodulin-lysine N-methyltransferase: 118457049.
  Protein N6-methyl-L-lysine <=> Protein N6,N6-dimethyl-L-lysine. S-Adenosyl-L-methionine + Protein N6-methyl-L-lysine <=> S-Adenosyl-L-homocysteine + Protein N6,N6-dimethyl-L-lysine (R04866, EC 2.1.1.354, 2.1.1.355, 2.1.1.356, 2.1.1.357, 2.1.1.60). Catalysed by [histone H3]-lysine9 N-trimethyltransferase SUV39H: 118461033; [histone H3]-lysine4/36 N-trimethyltransferase SMYD: Smyd3; [histone H3]-lysine27 N-trimethyltransferase EZH2: E(z); calmodulin-lysine N-methyltransferase: 118457049.
  Protein N6,N6-dimethyl-L-lysine <=> Protein N6,N6,N6-trimethyl-L-lysine. S-Adenosyl-L-methionine + Protein N6,N6-dimethyl-L-lysine <=> S-Adenosyl-L-homocysteine + Protein N6,N6,N6-trimethyl-L-lysine (R04867, EC 2.1.1.354, 2.1.1.355, 2.1.1.356, 2.1.1.366, 2.1.1.60). Catalysed by [histone H3]-lysine9 N-trimethyltransferase SUV39H: 118461033; [histone H3]-N6,N6-dimethyl-lysine9 N-methyltransferase: egg (118467738); [histone H3]-lysine4/36 N-trimethyltransferase SMYD: Smyd3; [histone H3]-lysine27 N-trimethyltransferase EZH2: E(z); calmodulin-lysine N-methyltransferase: 118457049.
  Glutaminyl-tRNA <=> L-Glutamyl-tRNA(Gln). Glutaminyl-tRNA + L-Glutamate + Orthophosphate + ADP <=> L-Glutamyl-tRNA(Gln) + L-Glutamine + ATP + H2O (R03905, EC 6.3.5.7). Catalysed by aspartyl-tRNA(Asn)/glutamyl-tRNA(Gln) amidotransferase subunit A: GatA (118467437); aspartyl-tRNA(Asn)/glutamyl-tRNA(Gln) amidotransferase subunit B: GatB (118456584); aspartyl-tRNA(Asn)/glutamyl-tRNA(Gln) amidotransferase subunit C: GatC (118463333).
  3-Hydroxyisovaleryl-CoA <=> 3-Methylcrotonyl-CoA. 3-Hydroxyisovaleryl-CoA <=> 3-Methylcrotonyl-CoA + H2O (R04137, EC 4.2.1.17). Catalysed by enoyl-CoA hydratase: Echs1; enoyl-CoA hydratase / long-chain 3-hydroxyacyl-CoA dehydrogenase: Mtpalpha.
  2-Acyl-1-alkyl-sn-glycero-3-phosphate <=> 1-Alkyl-2-acylglycerol. 2-Acyl-1-alkyl-sn-glycero-3-phosphate + H2O <=> 1-Alkyl-2-acylglycerol + Orthophosphate (R04162, EC 3.1.3.4). Catalysed by phospholipid phosphatase: 118461848, 118462594.
  Globoside <=> alpha-D-Galactosyl-(1->4)-beta-D-galactosyl-(1->4)-beta-D-glucosyl-(1<->1)-ceramide. alpha-D-Galactosyl-(1->4)-beta-D-galactosyl-(1->4)-beta-D-glucosyl-(1<->1)-ceramide + N-Acetyl-D-galactosamine <=> Globoside + H2O (R04184, EC 3.2.1.52). Catalysed by hexosaminidase: Hexo2, 118459767, 118464290, 118465040.
  (2S,3S)-3-Hydroxy-2-methylbutanoyl-CoA <=> 2-Methylacetoacetyl-CoA. (2S,3S)-3-Hydroxy-2-methylbutanoyl-CoA + NAD+ <=> 2-Methylacetoacetyl-CoA + NADH + H+ (R04203, EC 1.1.1.178, 1.1.1.35). Catalysed by 3-hydroxyacyl-CoA dehydrogenase / 3-hydroxy-2-methylbutyryl-CoA dehydrogenase: scu (118457824).
  (2S,3S)-3-Hydroxy-2-methylbutanoyl-CoA <=> 2-Methylbut-2-enoyl-CoA. (2S,3S)-3-Hydroxy-2-methylbutanoyl-CoA <=> 2-Methylbut-2-enoyl-CoA + H2O (R04204, EC 4.2.1.17). Catalysed by enoyl-CoA hydratase: Echs1; enoyl-CoA hydratase / long-chain 3-hydroxyacyl-CoA dehydrogenase: Mtpalpha.
  2-Methylbut-2-enoyl-CoA <=> (S)-2-Methylbutanoyl-CoA. (S)-2-Methylbutanoyl-CoA + Acceptor <=> 2-Methylbut-2-enoyl-CoA + Reduced acceptor (R03172, EC 1.3.8.1, 1.3.8.5, 1.3.8.7). Catalysed by butyryl-CoA dehydrogenase: Arc42, 118460611; acyl-CoA dehydrogenase: Mcad; short-chain 2-methylacyl-CoA dehydrogenase: 118459134.
  2-Aminoethylphosphonate <=> CMP-2-aminoethylphosphonate. CTP + 2-Aminoethylphosphonate <=> Diphosphate + CMP-2-aminoethylphosphonate (R04247, EC 2.7.7.14). Catalysed by ethanolamine-phosphate cytidylyltransferase: Pect.
  CMP-2-aminoethylphosphonate <=> Diacylglyceryl-2-aminoethylphosphonate. CMP-2-aminoethylphosphonate + 1,2-Diacyl-sn-glycerol <=> CMP + Diacylglyceryl-2-aminoethylphosphonate (R04920, EC 2.7.8.1). Catalysed by ethanolaminephosphotransferase: 118456839, 118459296; choline/ethanolamine phosphotransferase: bbc.
  O-1-Alk-1-enyl-2-acyl-sn-glycero-3-phosphoethanolamine <=> 1-Alkyl-2-acylglycerophosphoethanolamine. 1-Alkyl-2-acylglycerophosphoethanolamine + 2 Ferrocytochrome b5 + Oxygen + 2 H+ <=> O-1-Alk-1-enyl-2-acyl-sn-glycero-3-phosphoethanolamine + 2 Ferricytochrome b5 + 2 H2O (R04571, EC 1.14.19.77). Catalysed by plasmanylethanolamine desaturase: Kua (118458419).
  O-1-Alk-1-enyl-2-acyl-sn-glycero-3-phosphoethanolamine <=> 1-Alkenyl-2-acylglycerol. O-1-Alk-1-enyl-2-acyl-sn-glycero-3-phosphoethanolamine + CMP <=> 1-Alkenyl-2-acylglycerol + CDP-ethanolamine (R07384, EC 2.7.8.1). Catalysed by ethanolaminephosphotransferase: 118456839, 118459296; choline/ethanolamine phosphotransferase: bbc.
  O-1-Alk-1-enyl-2-acyl-sn-glycero-3-phosphoethanolamine <=> 2-Acyl-1-(1-alkenyl)-sn-glycero-3-phosphate. O-1-Alk-1-enyl-2-acyl-sn-glycero-3-phosphoethanolamine + H2O <=> 2-Acyl-1-(1-alkenyl)-sn-glycero-3-phosphate + Ethanolamine (R07385, EC 3.1.4.4). Catalysed by phospholipase D1/2: Pld; phospholipase D3/4: 118468590.
  Phosphatidylinositol-3,4,5-trisphosphate <=> 1-Phosphatidyl-D-myo-inositol 4,5-bisphosphate. ATP + 1-Phosphatidyl-D-myo-inositol 4,5-bisphosphate <=> ADP + Phosphatidylinositol-3,4,5-trisphosphate (R04545, EC 2.7.1.153). Catalysed by phosphatidylinositol-4,5-bisphosphate 3-kinase catalytic subunit alpha/beta/delta: Pi3K92E (118464411).
  D-Galactosyl-N-acetyl-D-galactosaminyl-(N-acetylneuraminyl)-D-galactosyl-D-glucosylceramide <=> N-Acetyl-D-galactosaminyl-(N-acetylneuraminyl)-D-galactosyl-D-glucosylceramide. D-Galactosyl-N-acetyl-D-galactosaminyl-(N-acetylneuraminyl)-D-galactosyl-D-glucosylceramide + H2O <=> N-Acetyl-D-galactosaminyl-(N-acetylneuraminyl)-D-galactosyl-D-glucosylceramide + D-Galactose (R04633, EC 3.2.1.23). Catalysed by beta-galactosidase: 118460446, 118460447, 118460448.
  N-Acetyl-D-galactosaminyl-(N-acetylneuraminyl)-D-galactosyl-D-glucosylceramide <=> GM3. N-Acetyl-D-galactosaminyl-(N-acetylneuraminyl)-D-galactosyl-D-glucosylceramide + H2O <=> GM3 + N-Acetyl-D-galactosamine (R04586, EC 3.2.1.52). Catalysed by hexosaminidase: Hexo2, 118459767, 118464290, 118465040.
  5-Hydroxyindoleacetaldehyde <=> 5-Hydroxyindoleacetate. 5-Hydroxyindoleacetaldehyde + NAD+ + H2O <=> 5-Hydroxyindoleacetate + H+ + NADH (R04903, EC 1.2.1.3). Catalysed by aldehyde dehydrogenase (NAD+): Aldh, 118457811, 118458539; aldehyde dehydrogenase family 7 member A1: Aldh7A1.
  5-Hydroxykynurenamine <=> 4,6-Dihydroxyquinoline. 5-Hydroxykynurenamine + H2O + Oxygen <=> 4,6-Dihydroxyquinoline + Ammonia + Hydrogen peroxide + H2O (R04908, EC 1.4.3.4). Catalysed by monoamine oxidase: shps.
  5-Hydroxykynurenamine <=> 5-Hydroxykynurenine. 5-Hydroxykynurenamine + CO2 <=> 5-Hydroxykynurenine (R04909, EC 4.1.1.28). Catalysed by aromatic-L-amino-acid/L-tryptophan decarboxylase: 118456422.
  Se-Methyl-L-selenocysteine <=> Methaneselenol. Se-Methyl-L-selenocysteine + H2O <=> Pyruvate + Ammonia + Methaneselenol (R09366, EC 4.4.1.1, 4.4.1.13). Catalysed by kynurenine---oxoglutarate transaminase / cysteine-S-conjugate beta-lyase / glutamine---phenylpyruvate transaminase: Kyat; cystathionine gamma-lyase: Cth.
  L-Selenocystathionine <=> Selenohomocysteine. L-Selenocystathionine + H2O <=> Selenohomocysteine + Ammonia + Pyruvate (R04941, EC 4.4.1.13). Catalysed by kynurenine---oxoglutarate transaminase / cysteine-S-conjugate beta-lyase / glutamine---phenylpyruvate transaminase: Kyat.
  L-Selenomethionine <=> Methaneselenol. L-Selenomethionine + H2O <=> Methaneselenol + Ammonia + 2-Oxobutanoate (R04770, EC 4.4.1.1). Catalysed by cystathionine gamma-lyase: Cth.
  L-Selenomethionine <=> Selenomethionyl-tRNA(Met). ATP + L-Selenomethionine + tRNA(Met) <=> AMP + Diphosphate + Selenomethionyl-tRNA(Met) (R04773, EC 6.1.1.10). Catalysed by methionyl-tRNA synthetase: MetRS (118456888), MetRS-m (118457952).
  D-Urobilinogen <=> Bilirubin beta-diglucuronide. Bilirubin beta-diglucuronide + 2 H2O + 3 Reduced acceptor <=> D-Urobilinogen + 2 D-Glucuronate + 3 Acceptor (R04979, EC 3.2.1.31). Catalysed by beta-glucuronidase: 118466899.
  GA1 <=> GA2. GA1 + H2O <=> GA2 + D-Galactose (R05112, EC 3.2.1.23). Catalysed by beta-galactosidase: 118460446, 118460447, 118460448.
  GA2 <=> Lactosylceramide. GA2 + H2O <=> Lactosylceramide + N-Acetyl-D-galactosamine (R03492, EC 3.2.1.52). Catalysed by hexosaminidase: Hexo2, 118459767, 118464290, 118465040.
  trans-3-Chloroacrylic acid <=> trans-3-Chloroallyl aldehyde. trans-3-Chloroallyl aldehyde + H2O <=> trans-3-Chloroacrylic acid + 2 H+ (R05237, EC 1.2.1.3). Catalysed by aldehyde dehydrogenase (NAD+): Aldh, 118457811, 118458539.
  trans-3-Chloroallyl aldehyde <=> trans-3-Chloro-2-propene-1-ol. trans-3-Chloro-2-propene-1-ol + NAD+ <=> trans-3-Chloroallyl aldehyde + NADH + H+ (R05233, EC 1.1.1.1). Catalysed by S-(hydroxymethyl)glutathione dehydrogenase / alcohol dehydrogenase: Fdh.
  cis-3-Chloroacrylic acid <=> cis-3-Chloroallyl aldehyde. cis-3-Chloroallyl aldehyde + H2O <=> cis-3-Chloroacrylic acid + 2 H+ (R05238, EC 1.2.1.3). Catalysed by aldehyde dehydrogenase (NAD+): Aldh, 118457811, 118458539.
  cis-3-Chloroallyl aldehyde <=> cis-3-Chloro-2-propene-1-ol. cis-3-Chloro-2-propene-1-ol + NAD+ <=> cis-3-Chloroallyl aldehyde + NADH + H+ (R05234, EC 1.1.1.1). Catalysed by S-(hydroxymethyl)glutathione dehydrogenase / alcohol dehydrogenase: Fdh.
  Chloroacetic acid <=> Chloroacetaldehyde. Chloroacetaldehyde + NAD+ + H2O <=> Chloroacetic acid + NADH + H+ (R05286, EC 1.2.1.3). Catalysed by aldehyde dehydrogenase (NAD+): Aldh, 118457811, 118458539.
  Reduced riboflavin <=> Riboflavin. Reduced riboflavin + NADP+ <=> Riboflavin + NADPH + H+ (R05707, EC 1.5.1.30). Catalysed by biliverdin reductase / flavin reductase: 118461718.
  1-Phosphatidyl-1D-myo-inositol 3,5-bisphosphate <=> 1-Phosphatidyl-1D-myo-inositol 3-phosphate. ATP + 1-Phosphatidyl-1D-myo-inositol 3-phosphate <=> ADP + 1-Phosphatidyl-1D-myo-inositol 3,5-bisphosphate (R05802, EC 2.7.1.150). Catalysed by 1-phosphatidylinositol-3-phosphate 5-kinase: fab1 (118464015).
  Forssman antigen <=> Globoside. H2O + Forssman antigen <=> N-Acetyl-D-galactosamine + Globoside (R05966, EC 3.2.1.49). Catalysed by alpha-N-acetylgalactosaminidase: 118457870.
  L-Allothreonine <=> Glycine. L-Allothreonine <=> Glycine + Acetaldehyde (R06171, EC 4.1.2.48). Catalysed by threonine aldolase: 118459991.
  15(S)-HPETE <=> (15S)-15-Hydroxy-5,8,11-cis-13-trans-eicosatetraenoate. 2 Glutathione + 15(S)-HPETE <=> Glutathione disulfide + (15S)-15-Hydroxy-5,8,11-cis-13-trans-eicosatetraenoate + H2O (R07035, EC 1.11.1.12). Catalysed by phospholipid-hydroperoxide glutathione peroxidase: 118462734.
  1-(1-Alkenyl)-sn-glycero-3-phosphoethanolamine <=> O-1-Alk-1-enyl-2-acyl-sn-glycero-3-phosphoethanolamine. O-1-Alk-1-enyl-2-acyl-sn-glycero-3-phosphoethanolamine + H2O <=> 1-(1-Alkenyl)-sn-glycero-3-phosphoethanolamine + Carboxylate (R07379, EC 3.1.1.4). Catalysed by secretory phospholipase A2: 118460686, GXIVsPLA2, 118464725, 118466173; calcium-independent phospholipase A2: iPLA2-VIA.
  9-cis-Retinol <=> 9-cis-Retinal. 9-cis-Retinol + NADP+ <=> 9-cis-Retinal + NADPH + H+ (R08383, EC 1.1.1.-). Catalysed by dehydrogenase/reductase SDR family member 4: 118462850, 118464321, 118467768; retinol dehydrogenase 12: 118463816, 118466425.
  N-Acetyl-D-galactosamine <=> N-Acetyl-alpha-D-galactosamine 1-phosphate. N-Acetyl-D-galactosamine + ATP <=> N-Acetyl-alpha-D-galactosamine 1-phosphate + ADP (R08967, EC 2.7.1.157). Catalysed by N-acetylgalactosamine kinase: Galk (118465803).
  FADH2 <=> FAD. FAD + NADPH + H+ <=> FADH2 + NADP+ (R09520, EC 1.5.1.30). Catalysed by biliverdin reductase / flavin reductase: 118461718.
  Phosphatidylinositol-3,4,5-trisphosphate <=> 1-Phosphatidyl-1D-myo-inositol 3,4-bisphosphate. Phosphatidylinositol-3,4,5-trisphosphate + H2O <=> 1-Phosphatidyl-1D-myo-inositol 3,4-bisphosphate + Orthophosphate (R09827, EC 3.1.3.36). Catalysed by inositol polyphosphate 5-phosphatase INPP5B/F: Ocrl; inositol polyphosphate 5-phosphatase INPP5E: INPP5E; synaptojanin: Synj.
  Leukotriene C4 <=> Leukotriene D4. Leukotriene C4 + H2O <=> Leukotriene D4 + L-Glutamate (R09875, EC 3.4.19.14). Catalysed by gamma-glutamyltranspeptidase / glutathione hydrolase / leukotriene-C4 hydrolase: 118459139, 118459560.
  2,3-Epoxymenaquinone <=> Menaquinol. 2,3-Epoxymenaquinone + Gla protein + H2O <=> Menaquinol + Gla protein precursor + CO2 + Oxygen (R09991, EC 4.1.1.90). Catalysed by vitamin K-dependent gamma-carboxylase: 118467472.
  2,3-Epoxymenaquinone <=> Menaquinone. 2,3-Epoxymenaquinone + Dithiothreitol <=> Menaquinone + Oxidized dithiothreitol + H2O (R09992, EC 1.17.4.4). Catalysed by vitamin-K-epoxide reductase (warfarin-sensitive): Vkor.
  Very-long-chain (3R)-3-hydroxyacyl-CoA <=> Very-long-chain 3-oxoacyl-CoA. Very-long-chain (3R)-3-hydroxyacyl-CoA + NADP+ <=> Very-long-chain 3-oxoacyl-CoA + NADPH + H+ (R10826, EC 1.1.1.330). Catalysed by 17beta-estradiol 17-dehydrogenase / very-long-chain 3-oxoacyl-CoA reductase: spidey.
  Very-long-chain (3R)-3-hydroxyacyl-CoA <=> Very-long-chain trans-2,3-dehydroacyl-CoA. Very-long-chain (3R)-3-hydroxyacyl-CoA <=> Very-long-chain trans-2,3-dehydroacyl-CoA + H2O (R10827, EC 4.2.1.134). Catalysed by very-long-chain (3R)-3-hydroxyacyl-CoA dehydratase: 118461803, Hacd1 (118461804).
  1-Phosphatidyl-1D-myo-inositol 3,5-bisphosphate <=> 1-Phosphatidyl-1D-myo-inositol 5-phosphate. 1-Phosphatidyl-1D-myo-inositol 3,5-bisphosphate + H2O <=> 1-Phosphatidyl-1D-myo-inositol 5-phosphate + Orthophosphate (R10928, EC 3.1.3.95). Catalysed by myotubularin-related protein 1/2: mtm (118456774); myotubularin-related protein 6/7/8: Mtmr6 (118463515); myotubularin-related protein 14: EDTP (118461200).
  (S)-2-Aminobutanoate <=> 2-Oxobutanoate. (S)-2-Aminobutanoate + 2-Oxoglutarate <=> 2-Oxobutanoate + L-Glutamate (R10991, EC 2.6.1.42). Catalysed by branched-chain amino acid aminotransferase: Bcat.
  (S)-2-Aminobutanoate <=> 2-Oxobutanoate. L-Alanine + 2-Oxobutanoate <=> Pyruvate + (S)-2-Aminobutanoate (R10992, EC 2.6.1.44). Catalysed by alanine-glyoxylate transaminase / (R)-3-amino-2-methylpropionate-pyruvate transaminase: 118465825.
  (S)-2-Aminobutanoate <=> gamma-L-Glutamyl-L-2-aminobutyrate. ATP + L-Glutamate + (S)-2-Aminobutanoate <=> ADP + Orthophosphate + gamma-L-Glutamyl-L-2-aminobutyrate (R10993, EC 6.3.2.2). Catalysed by glutamate---cysteine ligase catalytic subunit: Gclc; glutamate---cysteine ligase regulatory subunit: Gclm.
  gamma-L-Glutamyl-L-2-aminobutyrate <=> Ophthalmate. ATP + gamma-L-Glutamyl-L-2-aminobutyrate + Glycine <=> ADP + Orthophosphate + Ophthalmate (R10994, EC 6.3.2.3). Catalysed by glutathione synthase: 118461027.
  1-Phosphatidyl-1D-myo-inositol 3,5-bisphosphate <=> 1-Phosphatidyl-1D-myo-inositol 3-phosphate. 1-Phosphatidyl-1D-myo-inositol 3,5-bisphosphate + H2O <=> 1-Phosphatidyl-1D-myo-inositol 3-phosphate + Orthophosphate (R12124, EC 3.1.3.-). Catalysed by phosphatidylinositol 3,5-bisphosphate 5-phosphatase: FIG4 (118460850).
  Polyprenol <=> Dolichol. Dolichol + NADP+ <=> Polyprenol + NADPH + H+ (R12299, EC 1.3.1.94). Catalysed by 3-oxo-5-alpha-steroid 4-dehydrogenase 3 / polyprenol reductase: 118464320.
  Dolichol <=> Dolichyl phosphate. CTP + Dolichol <=> CDP + Dolichyl phosphate (R01018, EC 2.7.1.108). Catalysed by dolichol kinase: Dolk (118456522).
  Dolichol <=> Dolichal. Dolichol + NADP+ <=> Dolichal + NADPH + H+ (R13403, EC 1.1.1.441). Catalysed by polyprenol dehydrogenase [NAD(P)H]: 118461998.
  Dolichal <=> ditrans,polycis-Polyprenal. Dolichal + NADP+ <=> ditrans,polycis-Polyprenal + NADPH + H+ (R13444, EC 1.3.1.94). Catalysed by 3-oxo-5-alpha-steroid 4-dehydrogenase 3 / polyprenol reductase: 118464320.
  C22972 <=> C22966 + Hexadecanoic acid. C22972 + H2O <=> C22966 + Hexadecanoic acid (R12687, EC 3.-.-.-). Catalysed by GPI inositol-deacylase: 118466535.
  C22966 <=> C22967. C22966 + H2O <=> C22967 + Unsaturated fatty acid (R13395, EC 3.1.1.-). Catalysed by post-GPI attachment to proteins factor 3: PGAP3.
  Polyprenol <=> ditrans,polycis-Polyprenal. Polyprenol + NAD+ <=> ditrans,polycis-Polyprenal + NADH + H+ (R13402, EC 1.1.1.441). Catalysed by polyprenol dehydrogenase [NAD(P)H]: 118461998.
  Acyl-[acyl-carrier protein] + Malonyl-[acyl-carrier protein] <=> 3-Oxoacyl-[acyl-carrier protein] + CO2 + Acyl-carrier protein (R02768, EC 2.3.1.179). Catalysed by 3-oxoacyl-[acyl-carrier-protein] synthase II: 118460093.

Other genes on the map:
  RFeSP (118456185): cytochrome b-c1 complex subunit Rieske, mitochondrial-like isoform X1 [K00411; EC 7.1.1.8]
  Cyt-c1 (118466217): cytochrome c1, heme protein, mitochondrial-like [K00413]
  UQCR-C2 (118465340): cytochrome b-c1 complex subunit 2, mitochondrial-like [K00415]
  UQCR-11 (118458880): cytochrome b-c1 complex subunit 6, mitochondrial-like [K00416]
  UQCR-14 (118465025): cytochrome b-c1 complex subunit 7-like [K00417]
  UQCR-Q (118466718): cytochrome b-c1 complex subunit 8-like [K00418]
  ox (118466375): cytochrome b-c1 complex subunit 9-like [K00419]
  118465735: cytochrome b-c1 complex subunit 10-like [K00420]
  118457292: acyl-CoA desaturase-like isoform X1 [K00507; EC 1.14.19.1]
  118457294: acyl-CoA Delta(11) desaturase-like [K00507; EC 1.14.19.1]
  118457617: acyl-CoA Delta(11) desaturase-like [K00507; EC 1.14.19.1]
  118458062: delta(9)-fatty-acid desaturase fat-7-like [K00507; EC 1.14.19.1]
  118458117: acyl-CoA Delta(11) desaturase-like [K00507; EC 1.14.19.1]
  118458118: stearoyl-CoA desaturase 5-like [K00507; EC 1.14.19.1]
  118468773: acyl-CoA Delta(11) desaturase-like isoform X1 [K00507; EC 1.14.19.1]
  Hsepi (118462703): D-glucuronyl C5-epimerase B-like [K01793; EC 5.1.3.17]
  118463451: LOW QUALITY PROTEIN: ATP synthase subunit a-like [K02126]
  118464373: LOW QUALITY PROTEIN: ATP synthase subunit a-like [K02126]
  ATPsynB (118458917): ATP synthase subunit b, mitochondrial-like [K02127]
  118459024: ATP synthase F(0) complex subunit C2, mitochondrial-like isoform X1 [K02128]
  118463373: ATP synthase lipid-binding protein, mitochondrial-like [K02128]
  ATPsynC (118463757): ATP synthase lipid-binding protein, mitochondrial-like [K02128]
  ATPsynE (118465535): ATP synthase subunit e, mitochondrial-like [K02129]
  ATPsynF (118466200): putative ATP synthase subunit f, mitochondrial [K02130]
  ATPsynCF6 (118457144): ATP synthase-coupling factor 6, mitochondrial-like [K02131]
  blw (118466245): ATP synthase subunit alpha, mitochondrial [K02132]
  118462668: LOW QUALITY PROTEIN: ATP synthase subunit beta, mitochondrial-like [K02133; EC 7.1.2.2]
  118462669: LOW QUALITY PROTEIN: ATP synthase subunit beta, mitochondrial-like [K02133; EC 7.1.2.2]
  118461250: ATP synthase subunit delta, mitochondrial-like [K02134]
  ATPsyndelta (118463348): ATP synthase subunit delta, mitochondrial-like [K02134]
  118459591: protein stunted-like [K02135]
  118464497: protein stunted-like isoform X1 [K02135]
  ATPsyngamma (118460502): ATP synthase subunit gamma, mitochondrial-like [K02136]
  ATPsynO (118461052): ATP synthase subunit O, mitochondrial-like [K02137]
  ATPsynD (118464298): ATP synthase subunit d, mitochondrial-like [K02138]
  ATPsynG (118468916): ATP synthase subunit g, mitochondrial-like [K02140]
  VhaSFD (118468904): V-type proton ATPase subunit H-like isoform X1 [K02144]
  Vha68-2 (118460851): V-type proton ATPase catalytic subunit A [K02145; EC 7.1.2.2]
  118456991: V-type proton ATPase subunit d-like [K02146]
  VhaAC39-1 (118458904): V-type proton ATPase subunit d [K02146]
  Vha55 (118459583): V-type proton ATPase subunit B [K02147]
  Vha44 (118466451): V-type proton ATPase subunit C-like [K02148]
  118468938: V-type proton ATPase subunit D 1 [K02149]
  Vha26 (118459984): V-type proton ATPase subunit E-like [K02150]
  Vha14-1 (118461387): V-type proton ATPase subunit F [K02151]
  Vha13 (118461109): V-type proton ATPase subunit G-like [K02152]
  118467751: V-type proton ATPase subunit G-like [K02152]
  118461057: V-type proton ATPase subunit e 2-like [K02153]
  118461077: V-type proton ATPase 116 kDa subunit a1-like [K02154]
  118461078: V-type proton ATPase 116 kDa subunit a1-like [K02154]
  Vha100-1 (118468298): V-type proton ATPase 116 kDa subunit a1-like isoform X1 [K02154]
  Vha16-1 (118462894): V-type proton ATPase 16 kDa proteolipid subunit [K02155]
  118462969: LOW QUALITY PROTEIN: cytochrome c oxidase subunit 1-like [K02256; EC 7.1.1.9]
  Cox11 (118464798): cytochrome c oxidase assembly protein COX11, mitochondrial-like [K02258]
  118463013: LOW QUALITY PROTEIN: cytochrome c oxidase subunit 2-like [K02261]
  COX4 (118468753): cytochrome c oxidase subunit 4 isoform 1, mitochondrial-like [K02263]
  COX5A (118466589): cytochrome c oxidase subunit 5A, mitochondrial-like [K02264]
  118457235: cytochrome c oxidase subunit 5B, mitochondrial-like [K02265]
  levy (118460001): cytochrome c oxidase subunit 6A, mitochondrial-like [K02266]
  118460573: cytochrome c oxidase subunit 6A2, mitochondrial-like [K02266]
  COX6B (118464274): cytochrome c oxidase subunit 6B1-like [K02267]
  cype (118468743): cytochrome c oxidase subunit 6C-like [K02268]
  118456822: cytochrome c oxidase subunit 7A, mitochondrial-like [K02270]
  COX7AL2 (118457250): cytochrome c oxidase subunit 7A1, mitochondrial-like [K02270]
  118465952: cytochrome c oxidase subunit 7C, mitochondrial-like [K02272]
  COX8 (118468573): uncharacterized protein LOC118468573 [K02273]
  Oscillin (118460003): glucosamine-6-phosphate isomerase isoform X1 [K02564; EC 3.5.99.6]
  sfl (118466433): bifunctional heparan sulfate N-deacetylase/N-sulfotransferase-like [K02577; EC 3.5.1.-, 2.8.2.8]
  118466213: acetyl-coenzyme A transporter 1-like [K03372; EC 2.3.1.-]
  VhaPPA1-1 (118467299): V-type proton ATPase 21 kDa proteolipid subunit-like [K03661]
  VhaAC45 (118461801): V-type proton ATPase subunit S1-like [K03662]
  ND-18 (118467349): NADH dehydrogenase [ubiquinone] iron-sulfur protein 4, mitochondrial-like [K03937]
  ND-15 (118461207): uncharacterized protein LOC118461207 [K03938]
  ND-13A (118459249): probable NADH dehydrogenase [ubiquinone] iron-sulfur protein 6, mitochondrial [K03939]
  ND-MWFE (118463615): uncharacterized protein LOC118463615 [K03945]
  ND-B8 (118468613): NADH dehydrogenase [ubiquinone] 1 alpha subcomplex subunit 2-like [K03946]
  ND-MLRQ (118459590): cytochrome c oxidase subunit NDUFA4-like [K03948]
  ND-13B (118466432): NADH dehydrogenase [ubiquinone] 1 alpha subcomplex subunit 5-like [K03949]
  ND-B14 (118460313): NADH dehydrogenase [ubiquinone] 1 alpha subcomplex subunit 6-like [K03950]
  118459343: NADH dehydrogenase [ubiquinone] 1 alpha subcomplex subunit 7-like [K03951]
  ND-19 (118467594): NADH dehydrogenase [ubiquinone] 1 alpha subcomplex subunit 8-like [K03952]
  ND-39 (118467730): NADH dehydrogenase [ubiquinone] 1 alpha subcomplex subunit 9, mitochondrial-like [K03953]
  ND-42 (118464779): NADH dehydrogenase [ubiquinone] 1 alpha subcomplex subunit 10, mitochondrial-like [K03954]
  ND-ACP (118462789): acyl carrier protein, mitochondrial-like isoform X1 [K03955]
  ND-B14.7 (118464474): uncharacterized protein LOC118464474 [K03956]
  ND-MNLL (118468247): NADH dehydrogenase [ubiquinone] 1 beta subcomplex subunit 1-like [K03957]
  118457858: NADH dehydrogenase [ubiquinone] 1 beta subcomplex subunit 2, mitochondrial-like [K03958]
  ND-B12 (118463200): NADH dehydrogenase [ubiquinone] 1 beta subcomplex subunit 3-like [K03959]
  ND-B15 (118466745): uncharacterized protein LOC118466745 [K03960]
  ND-SGDH (118463329): NADH dehydrogenase [ubiquinone] 1 beta subcomplex subunit 5, mitochondrial-like [K03961]
  ND-B17 (118468755): uncharacterized protein LOC118468755 [K03962]
  ND-B18 (118463163): NADH dehydrogenase [ubiquinone] 1 beta subcomplex subunit 7-like [K03963]
  ND-ASHI (118458173): NADH dehydrogenase [ubiquinone] 1 beta subcomplex subunit 8, mitochondrial-like [K03964]
  ND-B22 (118459092): NADH dehydrogenase [ubiquinone] 1 beta subcomplex subunit 9-like [K03965]
  ND-PDSW (118460108): NADH dehydrogenase [ubiquinone] 1 beta subcomplex subunit 10-like [K03966]
  ND-B14.5B (118460143): NADH dehydrogenase [ubiquinone] 1 subunit C2-like [K03968]
  GAA1 (118463203): glycosylphosphatidylinositol anchor attachment 1 protein-like [K05289]
  PIG-K (118459380): putative GPI-anchor transamidase [K05290]
  PIG-T (118457987): GPI transamidase component PIG-T-like [K05292]
  PIG-U (118461428): phosphatidylinositol glycan anchor biosynthesis class U protein-like [K05293]
  118462015: cytochrome c-2 [K08738]
  NP15.6 (118466304): NADH dehydrogenase [ubiquinone] 1 beta subcomplex subunit 11, mitochondrial-like [K11351]
  ND-B17.2 (118457473): probable NADH dehydrogenase [ubiquinone] 1 alpha subcomplex subunit 12 [K11352]
  ND-B16.6 (118456228): NADH dehydrogenase [ubiquinone] 1 alpha subcomplex subunit 13-like [K11353]
  118457146: cytochrome P450 307a1-like [K14939]
  spo (118467710): cytochrome P450 307a1-like [K14939]
  118457868: 6-phosphofructo-2-kinase/fructose-2, 6-bisphosphatase-like isoform X1 [K19028; EC 2.7.1.105, 3.1.3.46]
  Tdc2 (118463316): tyrosine decarboxylase-like [K22329; EC 4.1.1.25]

Modules complete in this genome:
  Serine biosynthesis, glycerate-3P => serine (M00020)
  GABA (gamma-Aminobutyrate) shunt (M00027)
  C10-C20 isoprenoid biosynthesis, non-plant eukaryotes (M00367)
  Methionine degradation (M00035)
  Ubiquinone biosynthesis, eukaryotes, 4-hydroxybenzoate + polyprenyl-PP => ubiquinone (M00128)
  Pyrimidine degradation, uracil => beta-alanine, thymine => 3-aminoisobutanoate (M00046)
  De novo purine biosynthesis, PRPP + glutamine => IMP (M00048)
  Adenine ribonucleotide biosynthesis, IMP => ADP,ATP (M00049)
  Guanine ribonucleotide biosynthesis, IMP => GDP,GTP (M00050)
  Pyrimidine ribonucleotide biosynthesis, UMP => UDP/UTP,CDP/CTP (M00052)
  Inositol phosphate metabolism, PI=> PIP2 => Ins(1,4,5)P3 => Ins(1,3,4,5)P4 (M00130)
  Polyamine biosynthesis, arginine => ornithine => putrescine (M00134)
  Deoxyribonucleotide biosynthesis, ADP/GDP/CDP/UDP => dATP/dGTP/dCTP/dUTP (M00053)
  Leucine degradation, leucine => acetoacetate + acetyl-CoA (M00036)
  beta-Oxidation, acyl-CoA synthesis (M00086)
  C1-unit interconversion, eukaryotes (M00141)
  N-glycan precursor biosynthesis (M00055)
  Glycosaminoglycan biosynthesis, linkage tetrasaccharide (M00057)
  Glycosaminoglycan biosynthesis, chondroitin sulfate backbone (M00058)
  Glycosaminoglycan biosynthesis, heparan sulfate backbone (M00059)
  Cysteine biosynthesis, homocysteine + serine => cysteine (M00338)
  Tyrosine degradation, tyrosine => homogentisate (M00044)
  NADH dehydrogenase (ubiquinone) Fe-S protein/flavoprotein complex, mitochondria (M00143)
  Succinate dehydrogenase (ubiquinone) (M00148)
  Citrate cycle, first carbon oxidation, oxaloacetate => 2-oxoglutarate (M00010)
  Citrate cycle, second carbon oxidation, 2-oxoglutarate => oxaloacetate (M00011)
  Glycolysis, core module involving three-carbon compounds (M00002)
  Gluconeogenesis, oxaloacetate => fructose-6P (M00003)
  Pentose phosphate pathway (Pentose phosphate cycle) (M00004)
  PRPP biosynthesis, ribose-5P => PRPP (M00005)
  Pentose phosphate pathway, oxidative phase, glucose-6P => ribulose-5P (M00006)
  Glycolysis (Embden-Meyerhof pathway), glucose => pyruvate (M00001)
  Glutathione biosynthesis, glutamate => glutathione (M00118)
  Fatty acid elongation in endoplasmic reticulum (M00415)
  Pentose phosphate pathway, non-oxidative phase, fructose-6P => ribose-5P (M00007)
  Citrate cycle (TCA cycle, Krebs cycle) (M00009)
  Malonate semialdehyde pathway, propanoyl-CoA => acetyl-CoA (M00013)
  Glucuronate pathway (uronate pathway) (M00014)
  Proline biosynthesis, glutamate => proline (M00015)
  Coenzyme A biosynthesis, pantothenate => CoA (M00120)
  C5 isoprenoid biosynthesis, mevalonate pathway (M00095)
  Acylglycerol degradation (M00098)
  Sphingosine biosynthesis (M00099)
  Purine degradation, xanthine => urea (M00546)
  UDP-Glc biosynthesis, Glc => UDP-Glc (M00549)
  Glycine cleavage system (M00621)
  Galactose degradation, Leloir pathway, galactose => alpha-D-glucose-1P (M00632)
  UDP-Gal biosynthesis, Gal => UDP-Gal (M00554)
  N-glycosylation by oligosaccharyltransferase (M00072)
  Dermatan sulfate degradation (M00076)
  V-type ATPase, eukaryotes (M00160)
  Fatty acid biosynthesis, initiation (M00082)
  Fatty acid biosynthesis, elongation (M00083)
  Pyruvate oxidation, pyruvate => acetyl-CoA (M00307)
  Fatty acid elongation in mitochondria (M00085)
  beta-Oxidation (M00087)
  Triacylglycerol biosynthesis (M00089)
  Phosphatidylethanolamine (PE) biosynthesis, ethanolamine => PE (M00092)
  Ceramide biosynthesis (M00094)
  beta-Oxidation, peroxisome, VLCFA (M00861)
  Heme biosynthesis, animals and fungi, glycine => heme (M00868)
  Tetrahydrobiopterin biosynthesis, GTP => BH4 (M00842)
  Glycogen degradation, glycogen => glucose-6P (M00855)
  Lipoic acid biosynthesis, eukaryotes, octanoyl-ACP => dihydrolipoyl-H (M00882)
  Lipoic acid biosynthesis, animals and bacteria, octanoyl-ACP => dihydrolipoyl-H => dihydrolipoyl-E2 (M00883)
  Molybdenum cofactor biosynthesis, GTP => molybdenum cofactor (M00880)
  UDP-GlcNAc biosynthesis, eukaryotes, Fru-6P => UDP-GlcNAc (M00892)
  Pyrimidine deoxyribonucleotide biosynthesis, UDP => dTTP (M00938)
  Proline degradation, proline => glutamate (M00970)
  Proline metabolism (M00972)
  Guanine ribonucleotide degradation, GMP => Urate (M00959)
  Adenine ribonucleotide degradation, AMP => Urate (M00958)
  GDP-L-Fuc biosynthesis, GDP-Man => GDP-L-Fuc (M01016)
  GPI-anchor remodeling (M00983)
  Molting hormone biosynthesis, insects, 2,22,25-trideoxyecdysone => ecdysone => 20-hydroxyecdysone (M01013)
  UDP-GlcNAc biosynthesis, GlcNAc => UDP-GlcNAc (M01003)
  GDP-Man biosynthesis, Man => GDP-Man (M01015)
  Juvenile hormone biosynthesis, insects, farnesyl-PP => juvenile hormone III (M01047)
  GDP-Man biosynthesis, Fru-6P => GDP-Man (M01000)

Related pathways:
  Glycolysis / Gluconeogenesis; Citrate cycle (TCA cycle); Pentose phosphate pathway; Pentose and glucuronate interconversions; Fructose and mannose metabolism; Galactose metabolism; Ascorbate and aldarate metabolism; Fatty acid biosynthesis; Fatty acid elongation; Fatty acid degradation; Steroid biosynthesis; Ubiquinone and other terpenoid-quinone biosynthesis; Oxidative phosphorylation; Arginine biosynthesis; Purine metabolism; Caffeine metabolism; Pyrimidine metabolism; Alanine, aspartate and glutamate metabolism; Glycine, serine and threonine metabolism; Cysteine and methionine metabolism; Valine, leucine and isoleucine degradation; Valine, leucine and isoleucine biosynthesis; Lysine degradation; Arginine and proline metabolism; Histidine metabolism; Tyrosine metabolism; Phenylalanine metabolism; Tryptophan metabolism; Phenylalanine, tyrosine and tryptophan biosynthesis; beta-Alanine metabolism; Taurine and hypotaurine metabolism; Phosphonate and phosphinate metabolism; Selenocompound metabolism; D-Amino acid metabolism; Glutathione metabolism; Starch and sucrose metabolism; N-Glycan biosynthesis; Other glycan degradation; Mucin type O-glycan biosynthesis; Various types of N-glycan biosynthesis; Other types of O-glycan biosynthesis; Mannose type O-glycan biosynthesis; Amino sugar and nucleotide sugar metabolism; Glycosaminoglycan degradation; Glycosaminoglycan biosynthesis - chondroitin sulfate / dermatan sulfate; Glycosaminoglycan biosynthesis - heparan sulfate / heparin; Glycerolipid metabolism; Inositol phosphate metabolism; Glycosylphosphatidylinositol (GPI)-anchor biosynthesis; Glycerophospholipid metabolism; Ether lipid metabolism; Arachidonic acid metabolism; alpha-Linolenic acid metabolism; Sphingolipid metabolism; Glycosphingolipid biosynthesis - lacto and neolacto series; Glycosphingolipid biosynthesis - globo and isoglobo series; Glycosphingolipid biosynthesis - ganglio series; Pyruvate metabolism; Glyoxylate and dicarboxylate metabolism; Propanoate metabolism; Butanoate metabolism; One carbon pool by folate; Thiamine metabolism; Riboflavin metabolism; Vitamin B6 metabolism; Nicotinate and nicotinamide metabolism; Pantothenate and CoA biosynthesis; Biotin metabolism; Lipoic acid metabolism; Folate biosynthesis; Retinol metabolism; Porphyrin metabolism; Terpenoid backbone biosynthesis; Nitrogen metabolism; Sulfur metabolism; Metabolism of xenobiotics by cytochrome P450; Insect hormone biosynthesis; Drug metabolism - cytochrome P450; Drug metabolism - other enzymes; Biosynthesis of unsaturated fatty acids
